acAMD-2_SEED_model (celawson87/reverseEcology): One carbon pool by folate
Organism: an organism or community that the file does not name
3 reactions and 2 genes.
The model file names no subsystems; reactions are grouped by the subsystem or pathway that their identifiers have in BiGG, VMH, KEGG or MetaCyc, so a group may be only a fragment of its pathway.

1. 5,10-methylenetetrahydrofolate:NADP+ oxidoreductase, EC 1.5.1.5
   NADP + 5-10-Methylenetetrahydrofolate <-> 5-10-Methenyltetrahydrofolate + NADPH  (cytosol_0)
   Genes: acAMD-2_CDS_657 and acAMD-2_CDS_657

2. 5,10-Methenyltetrahydrofolate 5-hydrolase(decyclizing), EC 3.5.4.9
   H2O + 5-10-Methenyltetrahydrofolate <-> 10-Formyltetrahydrofolate + H+  (cytosol_0)
   Genes: acAMD-2_CDS_657 and acAMD-2_CDS_657

3. 5-Formyltetrahydrofolate cyclo-ligase (ADP-forming), EC 6.3.3.2
   ATP + 5-Formyltetrahydrofolate -> 5-10-Methenyltetrahydrofolate + Phosphate + ADP  (cytosol_0)
   Genes: acAMD-2_CDS_425